AGORA2 Streptococcus agalactiae GB00548: Glycolysis/gluconeogenesis
Organism: Streptococcus agalactiae GB00548
34 reactions and 46 genes.

1. 6-phospho-beta-glucosidase (6PHBG), EC 3.2.1.86
   H2O + Salicin 6-phosphate → 2-(Hydroxymethyl)phenol + D-Glucose 6-phosphate  (cytosol)
   Genes: SAG0327_RS112460 or WP_000989485.1 or WP_000215675.1 or SAG0327_RS110965

2. alpha-D-Glucose 6-phosphate ketol-isomerase (G6PI), EC 5.3.1.9
   D-Glucose 6-phosphate ⇌ beta-D-glucose 6-phosphate  (cytosol)
   Genes: QOR44_RS02235 or SAG0327_RS117955

3. beta-D-Glucose 6-phosphate ketol-isomerase (G6PI3), EC 5.3.1.9
   beta-D-glucose 6-phosphate ⇌ D-Fructose 6-phosphate  (cytosol)
   Genes: QOR44_RS02235 or SAG0327_RS117955

4. Phosphofructokinase (PFK), EC 2.7.1.11
   ATP + D-Fructose 6-phosphate → ADP + D-Fructose 1,6-bisphosphate + H+  (cytosol)
   Genes: 1154918.3.1729_22.peg

5. Fructose-Bisphosphate Aldolase (FBA), EC 4.1.2.13
   D-Fructose 1,6-bisphosphate ⇌ Dihydroxyacetone phosphate + Glyceraldehyde 3-phosphate  (cytosol)
   Genes: 1154918.3.863_5.peg

6. Triose-Phosphate Isomerase (TPI), EC 5.3.1.1
   Dihydroxyacetone phosphate ⇌ Glyceraldehyde 3-phosphate  (cytosol)
   Genes: 1154918.3.1580_45.peg

7. glyceraldehyde-3-phosphate dehydrogenase (NADP+) irreversible (D_GLY3PRi)
   Glyceraldehyde 3-phosphate + H2O + NADP+ → 3-Phospho-D-glycerate + 2 H+ + NADPH  (cytosol)
   Genes: SAG0327_RS112310

8. Phosphoglycerate Kinase (PGK), EC 2.7.2.3
   3-Phospho-D-glycerate + ATP ⇌ 3-Phospho-D-glyceroyl phosphate + ADP  (cytosol)
   Genes: 1154918.3.1302_30.peg

9. Glyceraldehyde-3-Phosphate Dehydrogenase (GAPD), EC 1.2.1.12, 1.2.1.59
   Glyceraldehyde 3-phosphate + NAD+ + phosphate ⇌ 3-Phospho-D-glyceroyl phosphate + H+ + NADH  (cytosol)

10. D-Glyceraldehyde-3-phosphate:NADP+ oxidoreductase(phosphorylating) (GAPD_NADP), EC 1.2.1.13, 1.2.1.59
   Glyceraldehyde 3-phosphate + NADP+ + phosphate ⇌ 3-Phospho-D-glyceroyl phosphate + H+ + NADPH  (cytosol)
   Genes: 1154918.3.1639_12.peg

11. Phosphoglycerate Mutase (PGM), EC 5.4.2.1, 5.4.2.11, 5.4.2.12
   D-Glycerate 2-phosphate ⇌ 3-Phospho-D-glycerate  (cytosol)
   Genes: 1154918.3.1581_33.peg

12. Fructose-Bisphosphatase (FBP), EC 3.1.3.11
   D-Fructose 1,6-bisphosphate + H2O → D-Fructose 6-phosphate + phosphate  (cytosol)
   Genes: 1154918.3.358_9.peg

13. Glucose-6-Phosphate Isomerase (PGI), EC 5.3.1.9
   D-Glucose 6-phosphate ⇌ D-Fructose 6-phosphate  (cytosol)
   Genes: 1154918.3.512_27.peg

14. Phosphoglucomutase (PGMT), EC 5.4.2.2, 5.4.2.5, 5.4.2.8
   D-Glucose 1-phosphate ⇌ D-Glucose 6-phosphate  (cytosol)
   Genes: WP_001106854.1 or WP_000222544.1 or SAG0327_RS111300

15. Salicin 6 phosphate glucohydrolase (6PHBG2), EC 3.2.1.86
   H2O + Salicin 6-phosphate → 2-(Hydroxymethyl)phenol + beta-D-glucose 6-phosphate  (cytosol)
   Genes: (WP_000215675.1 or WP_000989485.1 or SAG0327_RS112460 or SAG0327_RS110965) or (SAG0327_RS112460 or WP_000215675.1 or WP_000989485.1 or SAG0327_RS110965)

16. Arbutin 6-phosphate glucohydrolase (AB6PGH), EC 3.2.1.86
   Arbutin 6-phosphate + H2O → D-Glucose 6-phosphate + Hydroquinone  (cytosol)
   Genes: SAG0327_RS112460 or WP_000215675.1 or WP_000989485.1 or SAG0327_RS110965

17. Arbutin 6-phosphate glucohydrolase (AB6PGH2), EC 3.2.1.86
   Arbutin 6-phosphate + H2O → beta-D-glucose 6-phosphate + Hydroquinone  (cytosol)
   Genes: (SAG0327_RS112460 or WP_000215675.1 or WP_000989485.1 or SAG0327_RS110965) or (SAG0327_RS110965 or SAG0327_RS112460 or WP_000215675.1 or WP_000989485.1)

18. alcohol dehydrogenase (ethanol) (ALCD2x), EC 1.1.1.1, 1.1.1.71
   Ethanol + NAD+ ⇌ Acetaldehyde + H+ + NADH  (cytosol)
   Genes: (SAG0327_RS116560 or SAG0327_RS116555 or QOR44_RS07990) or (SAG0327_RS116560 or SAG0327_RS116555 or QOR44_RS07990)

19. Aldehyde Dehydrogenase (Acetaldehyde, NAD) (ALDD2x), EC 1.2.1.3, 1.2.1.5
   Acetaldehyde + H2O + NAD+ → Acetate + 2 H+ + NADH  (cytosol)
   Genes: WP_000323650.1

20. Acetyl Coenzyme A Synthetase (ACS), EC 6.2.1.1
   Acetate + ATP + CoA → Acetyl-CoA + AMP + Diphosphate  (cytosol)

21. pyruvate dehydrogenase (dihydrolipoamide) reversible (PDHbr), EC 2.3.1.12
   S-Acetyldihydrolipoamide + CoA ⇌ Acetyl-CoA + dihydrolipoamide  (cytosol)
   Genes: SAG0327_RS112040

22. pyruvate dehydrogenase (dihydrolipoamide dehydrogenase) (PDHc), EC 1.8.1.4
   dihydrolipoamide + NAD+ → H+ + lipoamide + NADH  (cytosol)
   Genes: SAG0327_RS112035 or SAG0327_RS116135

23. aldehyde dehydrogenase D glyceraldehyde NAD (ALDD8x)
   D-Glyceraldehyde + H2O + NAD+ → D-glycerate + 2 H+ + NADH  (cytosol)
   Genes: WP_000323650.1

24. 6-phospho-beta-glucosidase (BGLA1), EC 3.2.1.86
   6-Phospho-beta-D-glucosyl-(1,4)-D-glucose + H2O → D-Glucose 6-phosphate + D-glucose  (cytosol)
   Genes: (SAG0327_RS112460 or WP_000215675.1 or WP_000989485.1 or SAG0327_RS110965) or (SAG0327_RS110965 or WP_000215675.1 or WP_000989485.1 or SAG0327_RS112460)

25. aldose 1-epimerase (glucose), reversible (GALM1r), EC 5.1.3.3
   beta D-glucose ⇌ D-glucose  (cytosol)
   Genes: QOR44_RS02455 or SAG0327_RS118365

26. Hexokinase (D-Glucose:ATP) (HEX1), EC 2.7.1.1, 2.7.1.2
   ATP + D-glucose → ADP + D-Glucose 6-phosphate + H+  (cytosol)
   Genes: QOR44_RS02610 or SAG0327_RS118515

27. Enolase (ENO), EC 4.2.1.11
   D-Glycerate 2-phosphate ⇌ H2O + Phosphoenolpyruvate  (cytosol)
   Genes: 1154918.3.313_3.peg

28. Pyruvate Kinase (PYK), EC 2.7.1.40
   ADP + H+ + Phosphoenolpyruvate → ATP + Pyruvate  (cytosol)
   Genes: 1154918.3.1730_36.peg

29. L-Lactate Dehydrogenase (LDH_L), EC 1.1.1.27
   L-lactate + NAD+ ⇌ H+ + NADH + Pyruvate  (cytosol)
   Genes: (QOR44_RS04470 or SAG0327_RS111795 or SAG0327_RS116060 or WP_000197049.1) or (QOR44_RS04470 or WP_000197049.1 or SAG0327_RS116060 or SAG0327_RS111795)

30. Pyruvate,phosphate dikinase. (PPDK), EC 2.7.9.1
   ATP + phosphate + Pyruvate → AMP + H+ + Phosphoenolpyruvate + Diphosphate  (cytosol)
   Genes: SAG0327_RS114385 or WP_000448257.1

31. fructose-1-phosphate kinase (FRUK), EC 2.7.1.56
   ATP + D-Fructose 1-phosphate → ADP + D-Fructose 1,6-bisphosphate + H+  (cytosol)
   Genes: (SAG0327_RS113370 or WP_000604238.1) and (WP_000640758.1 or SAG0327_RS115860)

32. glucose-1-phosphate adenylyltransferase (GLGC), EC 2.7.7.27
   ATP + D-Glucose 1-phosphate + H+ → ADP alpha-D-glucoside(2-) + Diphosphate  (cytosol)
   Genes: (SAG0327_RS112165 or QOR44_RS04090) and SAG0327_RS112160

33. ATPD-glucose 6-phosphotransferase (HEXb), EC 2.7.1.1
   ATP + beta D-glucose → ADP + beta-D-glucose 6-phosphate + H+  (cytosol)
   Genes: QOR44_RS02610 or SAG0327_RS118515

34. Phosphofructokinase (PFK_2), EC 2.7.1.11
   ATP + D-Tagatose 6-phosphate → ADP + H+ + D-Tagatose 1,6-biphosphate  (cytosol)
   Genes: ((WP_000604238.1 or SAG0327_RS113370) and (SAG0327_RS115860 or WP_000640758.1)) or SAG0327_RS111880 or SAG0327_RS113620